coefficient_update (AzizBenA/iABA974_SoF1_GEM): Nucleotides and nucleic acids
Organism: an organism or community that the file does not name
5 reactions and 4 genes.
The model file names no subsystems; reactions are grouped by the subsystem or pathway that their identifiers have in BiGG, VMH, KEGG or MetaCyc, so a group may be only a fragment of its pathway.

1. 3  nucleotidase  3  cMP (3NUCLE3), EC 3.1.3.6
   3 CMP + H2O ⇌ Cytidine + Phosphate  (cytosol)
   Genes: AAFOLC_07175
   Rhea 27894, 27895; KEGG R02370; MetaNetX MNXR94934

2. 3  nucleotidase  guanosine 3  phosphate (3NUCLE4), EC 3.1.3.6
   Guanosine 3 phosphate + H2O ⇌ Guanosine + Phosphate  (cytosol)
   Genes: AAFOLC_07175
   Rhea 27862, 27863; KEGG R02148; MetaNetX MNXR94936

3. Deoxycytidine kinase (ADADir), EC 2.7.1.145, 2.7.1.213, 2.7.1.74
   ATP + Deoxycytidine → ADP + DCMP + H+  (cytosol)
   Rhea 46040, 46041; KEGG R01666; MetaNetX MNXR95433

4. Phosphoribosylformylglycinamidine synthase (PRFGS_1), EC 6.3.5.3
   ATP + N2-Formyl-N1-(5-phospho-D-ribosyl)glycinamide + L-Glutamine + H2O → ADP + 2-(Formamido)-N1-(5-phospho-D-ribosyl)acetamidine + L-Glutamate + H+ + Phosphate  (cytosol)
   Genes: AAFOLC_14460 and AAFOLC_14465
   Rhea 17129, 17130; MetaNetX MNXR138721

5. Uricase (URIC), EC 1.7.3.3
   2 H2O + O2 + Urate → Allantoin + CO2 + Hydrogen peroxide  (cytosol)
   Genes: AAFOLC_18140
   Rhea 30651, 30652; MetaNetX MNXR105159